Path2Models BMID000000141090: Aminoacyl-tRNA biosynthesis
Organism: Blattabacterium sp. subsp. Blattella germanica (strain Bge)
22 reactions and 22 genes.
The model assigns no subsystems; reactions are grouped by the KEGG pathway of their KEGG reaction, so a group may be only a fragment of its pathway. Arrows are two-way because the pipeline did not curate directions.

reaction | equation | compartment | EC | gene rule | PMID
MNXR55425_i: 10-Formyltetrahydrofolate:L-methionyl-tRNA N-formyltransferase | (6S)-5,6,7,8-tetrahydrofolate + N-formylmethionyl-tRNA(fMet) <=> 10-formyltetrahydrofolate(2-) + Met-tRNA(Met) | intracellular | 2.1.2.9 | BLBBGE_052 | -
MNXR48613_i: L-Methionine:tRNAMet ligase (AMP-forming) | H(+) + diphosphate(3-) + AMP + Met-tRNA(Met) <=> ATP + L-methionine zwitterion + tRNA(Met) | intracellular | 6.1.1.10 | BLBBGE_329 | -
MNXR48752_i: L-glutamate:tRNA(Glu) ligase (AMP-forming) | ATP + L-glutamate + tRNA(Glu) <=> diphosphate(3-) + AMP + L-glutamyl-tRNA(Glu) | intracellular | 6.1.1.17, 6.1.1.24 | BLBBGE_336 | -
MNXR48610_i: L-Isoleucine:tRNA(Ile) ligase (AMP-forming) | H(+) + diphosphate(3-) + AMP + L-isoleucyl-tRNA(Ile) <=> L-isoleucine zwitterion + ATP + tRNA(Ile) | intracellular | 6.1.1.5 | BLBBGE_164 | -
MNXR48605_i: L-Asparagine:tRNA(Asn) ligase (AMP-forming) | H(+) + diphosphate(3-) + AMP + Asn-tRNA(Asn) <=> L-asparagine zwitterion + ATP + tRNA(Asn) | intracellular | 6.1.1.22 | BLBBGE_118 | -
MNXR48609_i: L-Histidine:tRNA(His) ligase (AMP-forming) | H(+) + diphosphate(3-) + AMP + L-histidyl-tRNA(His) <=> L-histidine zwitterion + ATP + tRNA(His) | intracellular | 6.1.1.21 | BLBBGE_381 | -
MNXR48614_i: L-Phenylalanine:tRNA(Ala) ligase (AMP-forming) | H(+) + diphosphate(3-) + AMP + L-phenylalanyl-tRNA(Phe) <=> ATP + tRNA(Phe) + L-phenylalanine | intracellular | 6.1.1.20 | BLBBGE_047 or BLBBGE_372 | -
MNXR48603_i: L-Arginine:tRNA(Arg) ligase (AMP-forming) | 2 H(+) + diphosphate(3-) + AMP + Arg-tRNA(Arg) <=> ATP + L-argininium(1+) + tRNA(Arg) | intracellular | 6.1.1.19 | BLBBGE_456 | -
MNXR35885_i: L-Glutamine:tRNA(Gln) ligase (AMP-forming) | H(+) + diphosphate(3-) + AMP + Gln-tRNA(Gln) <=> ATP + L-glutamine zwitterion + tRNA(Gln) | intracellular | 6.1.1.18 | BLBBGE_181 | -
MNXR55176_i: L-Cysteine:tRNA(Cys) ligase (AMP-forming) | H(+) + ATP + L-cysteine zwitterion + tRNA(Cys) <=> diphosphate(3-) + AMP + L-cysteinyl-tRNA(Cys) | intracellular | 6.1.1.16 | BLBBGE_569 | -
MNXR48608_i: glycine:tRNA(Gly) ligase (AMP-forming) | H(+) + diphosphate(3-) + AMP + glycyl-tRNA(Gly) <=> glycine + ATP + tRNA(Gly) | intracellular | 6.1.1.14 | BLBBGE_046 | -
MNXR55086_i: L-Aspartate:tRNA(Asp) ligase (AMP-forming) | ATP + L-aspartate(1-) + tRNA(Asp) <=> diphosphate(3-) + AMP + L-aspartyl-tRNA(Asn) | intracellular | 6.1.1.12, 6.1.1.23 | BLBBGE_011 | -
MNXR48615_i: L-Serine:tRNA(Ser) ligase (AMP-forming) | H(+) + diphosphate(3-) + AMP + L-seryl-tRNA(Ser) <=> ATP + L-serine + tRNA(Ser) | intracellular | 6.1.1.11 | BLBBGE_444 | -
MNXR60695_i: L-serine:tRNASec ligase (AMP-forming) | H(+) + ATP + L-serine + tRNA(Sec) <=> diphosphate(3-) + AMP + L-seryl-tRNA(Sec) | intracellular | 6.1.1.11 | BLBBGE_444 | -
MNXR50045_i: L-Valine:tRNAVal ligase (AMP-forming) | H(+) + diphosphate(3-) + AMP + L-valyl-tRNA(Val) <=> L-valine zwitterion + ATP + tRNA(Val) | intracellular | 6.1.1.9 | BLBBGE_450 | -
MNXR39686_i: L-Alanine:tRNA(Ala) ligase (AMP-forming) | H(+) + diphosphate(3-) + AMP + Ala-tRNA(Ala) <=> ATP + L-alanine zwitterion + tRNA(Ala) | intracellular | 6.1.1.7 | BLBBGE_598 | -
MNXR55679_i: L-Lysine:tRNALys ligase (AMP-forming) | H(+) + ATP + L-lysinium(1+) + MNXM95609 <=> diphosphate(3-) + AMP + L-lysyl-tRNA(Lys) | intracellular | 6.1.1.6 | BLBBGE_352 | -
MNXR48611_i: L-Leucine:tRNA(Leu) ligase (AMP-forming) | H(+) + diphosphate(3-) + AMP + Leu-tRNA(Leu) <=> L-leucine zwitterion + ATP + tRNA(Leu) | intracellular | 6.1.1.4 | BLBBGE_122 | -
MNXR48616_i: L-Threonine:tRNA(Thr) ligase (AMP-forming) | H(+) + diphosphate(3-) + AMP + L-threonyl-tRNA(Thr) <=> L-threonine zwitterion + ATP + tRNA(Thr) | intracellular | 6.1.1.3 | BLBBGE_461 | -
MNXR48617_i: L-Tryptophan -tRNA(Trp) ligase (AMP-forming) | H(+) + diphosphate(3-) + AMP + L-tryptophyl-tRNA(Trp) <=> ATP + tRNA(Trp) + L-tryptophan zwitterion | intracellular | 6.1.1.2 | BLBBGE_561 | -
MNXR39679_i: L-Tyrosine:tRNA(Tyr) ligase (AMP-forming) | H(+) + diphosphate(3-) + AMP + L-tyrosyl-tRNA(Tyr) <=> ATP + L-tyrosine zwitterion + tRNA(Tyr) | intracellular | 6.1.1.1 | BLBBGE_064 | -
MNXR39691_i: L-proline:tRNA(Pro) ligase (AMP-forming) | H(+) + diphosphate(3-) + AMP + L-prolyl-tRNA(Pro) <=> L-proline + ATP + tRNA(Pro) | intracellular | 6.1.1.15 | BLBBGE_514 | -

Genes: BLBBGE_052, BLBBGE_336, BLBBGE_164, BLBBGE_118, BLBBGE_381, BLBBGE_047, BLBBGE_372, BLBBGE_456, BLBBGE_181, BLBBGE_569, BLBBGE_046, BLBBGE_011, BLBBGE_444, BLBBGE_329, BLBBGE_450, BLBBGE_598, BLBBGE_352, BLBBGE_122, BLBBGE_461, BLBBGE_561, BLBBGE_064, BLBBGE_514